Beta oxidation of odd-chain fatty acids (mitochondrial) in Homo sapiens
Subsystem of blankName (QuantitativeBiology/ai-hackathon-humangem), a genome-scale metabolic model of Homo sapiens. It holds 38 reactions and 11 genes.

1. MAR03170, EC 1.3.8.7, 1.3.8.8, 1.3.8.9, 1.3.99.-
   FAD + heneicosanoyl-CoA => (2E)-heneicosenoyl-CoA + FADH2  (mitochondria)
   Genes: ACADVL or ACADL or ACADM or ACAD9

2. MAR03171, EC 4.2.1.17
   (2E)-heneicosenoyl-CoA + H2O => 3-hydroxyheneicosanoyl-CoA  (mitochondria)
   Genes: HADHA

3. MAR03172, EC 1.1.1.35, 1.1.1.211
   3-hydroxyheneicosanoyl-CoA + NAD+ => 3-oxoheneicosanoyl-CoA + H+ + NADH  (mitochondria)
   Genes: HSD17B10 and HADHA and HADH

4. MAR03173, EC 2.3.1.16, 1.1.1.211
   3-oxoheneicosanoyl-CoA + CoA => acetyl-CoA + nonadecanoyl-CoA  (mitochondria)
   Genes: HADHA and HADHB and ACAA2

5. MAR03174, EC 1.3.8.7, 1.3.8.8, 1.3.8.9, 1.3.99.-
   FAD + nonadecanoyl-CoA => (2E)-nonadecenoyl-CoA + FADH2  (mitochondria)
   Genes: ACADVL or ACADL or ACADM or ACAD9

6. MAR03175, EC 4.2.1.17
   (2E)-nonadecenoyl-CoA + H2O => 3-hydroxynonadecanoyl-CoA  (mitochondria)
   Genes: HADHA

7. MAR03176, EC 1.1.1.35, 1.1.1.211
   3-hydroxynonadecanoyl-CoA + NAD+ => 3-oxononadecanoyl-CoA + H+ + NADH  (mitochondria)
   Genes: HSD17B10 and HADHA and HADH

8. MAR03177, EC 2.3.1.16, 1.1.1.211
   3-oxononadecanoyl-CoA + CoA => acetyl-CoA + heptadecanoyl-CoA  (mitochondria)
   Genes: HADHA and HADHB and ACAA2

9. MAR03178, EC 1.3.8.7, 1.3.8.8, 1.3.8.9, 1.3.99.-
   FAD + heptadecanoyl-CoA => (2E)-heptadecenoyl-CoA + FADH2  (mitochondria)
   Genes: ACADVL or ACADL or ACADM or ACAD9

10. MAR03179, EC 4.2.1.17
   (2E)-heptadecenoyl-CoA + H2O => 3-hydroxyheptadecanoyl-CoA  (mitochondria)
   Genes: HADHA

11. MAR03180, EC 1.1.1.35, 1.1.1.211
   3-hydroxyheptadecanoyl-CoA + NAD+ => 3-oxoheptadecanoyl-CoA + H+ + NADH  (mitochondria)
   Genes: HSD17B10 and HADHA and HADH

12. MAR03181, EC 2.3.1.16, 1.1.1.211
   3-oxoheptadecanoyl-CoA + CoA => acetyl-CoA + pentadecanoyl-CoA  (mitochondria)
   Genes: HADHA and HADHB and ACAA2

13. MAR03182, EC 1.3.8.7, 1.3.8.8, 1.3.8.9, 1.3.99.-
   FAD + pentadecanoyl-CoA => (2E)-pentadecenoyl-CoA + FADH2  (mitochondria)
   Genes: ACADVL or ACADL or ACADM or ACAD9

14. MAR03183, EC 4.2.1.17
   (2E)-pentadecenoyl-CoA + H2O => 3-hydroxypentadecanoyl-CoA  (mitochondria)
   Genes: HADHA

15. MAR03184, EC 1.1.1.35, 1.1.1.211
   3-hydroxypentadecanoyl-CoA + NAD+ => 3-oxopentadecanoyl-CoA + H+ + NADH  (mitochondria)
   Genes: HSD17B10 and HADHA and HADH

16. MAR03185, EC 2.3.1.16, 1.1.1.211
   3-oxopentadecanoyl-CoA + CoA => acetyl-CoA + tridecanoyl-CoA  (mitochondria)
   Genes: HADHA and HADHB and ACAA2

17. MAR03186, EC 1.3.8.7, 1.3.8.8, 1.3.8.9, 1.3.99.-
   FAD + tridecanoyl-CoA => (2E)-tridecenoyl-CoA + FADH2  (mitochondria)
   Genes: ACADVL or ACADL or ACADM or ACAD9

18. MAR03187, EC 4.2.1.17
   (2E)-tridecenoyl-CoA + H2O => 3-hydroxytridecanoyl-CoA  (mitochondria)
   Genes: HADHA

19. MAR03188, EC 1.1.1.35, 1.1.1.211
   3-hydroxytridecanoyl-CoA + NAD+ => 3-oxotridecanoyl-CoA + H+ + NADH  (mitochondria)
   Genes: HSD17B10 and HADHA and HADH

20. MAR03189, EC 2.3.1.16, 1.1.1.211
   3-oxotridecanoyl-CoA + CoA => acetyl-CoA + undecanoyl-CoA  (mitochondria)
   Genes: HADHA and HADHB and ACAA2

21. MAR03190, EC 1.3.8.7, 1.3.99.-
   FAD + undecanoyl-CoA => (2E)-undecenoyl-CoA + FADH2  (mitochondria)
   Genes: ACADM or ACAD9

22. MAR03191, EC 4.2.1.17
   (2E)-undecenoyl-CoA + H2O => 3-hydroxyundecanoyl-CoA  (mitochondria)
   Genes: HADHA or ECHS1

23. MAR03192, EC 1.1.1.35, 1.1.1.211
   3-hydroxyundecanoyl-CoA + NAD+ => 3-oxoundecanoyl-CoA + H+ + NADH  (mitochondria)
   Genes: HSD17B10 and HADHA and HADH

24. MAR03193, EC 2.3.1.16, 1.1.1.211
   3-oxoundecanoyl-CoA + CoA => acetyl-CoA + nonanoyl-CoA  (mitochondria)
   Genes: HADHA and HADHB and ACAA2

25. MAR03194, EC 1.3.8.7, 1.3.99.-
   FAD + nonanoyl-CoA => (2E)-nonenoyl-CoA + FADH2  (mitochondria)
   Genes: ACADM or ACAD9

26. MAR03195, EC 4.2.1.17
   (2E)-nonenoyl-CoA + H2O => 3-hydroxynonanoyl-CoA  (mitochondria)
   Genes: HADHA or ECHS1

27. MAR03196, EC 1.1.1.35, 1.1.1.211
   3-hydroxynonanoyl-CoA + NAD+ => 3-oxononanoyl-CoA + H+ + NADH  (mitochondria)
   Genes: HSD17B10 and HADHA and HADH

28. MAR03197, EC 2.3.1.16, 1.1.1.211
   3-oxononanoyl-CoA + CoA => acetyl-CoA + heptanoyl-CoA  (mitochondria)
   Genes: HADHA and HADHB and ACAA2

29. MAR03198, EC 1.3.8.7, 1.3.99.-
   FAD + heptanoyl-CoA => (2E)-heptenoyl-CoA + FADH2  (mitochondria)
   Genes: ACADM or ACAD9

30. MAR03199, EC 4.2.1.17
   (2E)-heptenoyl-CoA + H2O => 3-hydroxyheptanoyl-CoA  (mitochondria)
   Genes: HADHA or ECHS1

31. MAR03200, EC 1.1.1.35, 1.1.1.211
   3-hydroxyheptanoyl-CoA + NAD+ => 3-oxoheptanoyl-CoA + H+ + NADH  (mitochondria)
   Genes: HSD17B10 and HADHA and HADH

32. MAR03201, EC 2.3.1.16, 1.1.1.211
   3-oxoheptanoyl-CoA + CoA => acetyl-CoA + pentanoyl-CoA  (mitochondria)
   Genes: HADHA and HADHB and ACAA2

33. MAR03202, EC 1.3.8.5
   FAD + pentanoyl-CoA => (2E)-pentenoyl-CoA + FADH2  (mitochondria)
   Genes: ACADSB

34. MAR03203, EC 4.2.1.17
   (2E)-pentenoyl-CoA + H2O => 3-hydroxypentanoyl-CoA  (mitochondria)
   Genes: ECHS1

35. MAR03204, EC 1.1.1.35, 1.1.1.211
   3-hydroxypentanoyl-CoA + NAD+ => 3-oxopentanoyl-CoA + H+ + NADH  (mitochondria)
   Genes: HSD17B10 and HADHA and HADH

36. acetyl-CoA:propanoyl-CoA 2-C-acetyltransferase (MAR03205), EC 2.3.1.16, 1.1.1.211
   3-oxopentanoyl-CoA + CoA => acetyl-CoA + propanoyl-CoA  (mitochondria)
   Genes: HADHA and HADHB and ACAA2

37. MAR03396
   (10Z)-heptadecenoyl-CoA + 7 CoA + 6 FAD + 7 H2O + 7 NAD+ => 7 acetyl-CoA + 6 FADH2 + 7 H+ + 7 NADH + propanoyl-CoA  (mitochondria)

38. MAR03397
   9-heptadecenoyl-CoA + 7 CoA + 6 FAD + 7 H2O + 7 NAD+ => 7 acetyl-CoA + 6 FADH2 + 7 H+ + 7 NADH + propanoyl-CoA  (mitochondria)

Genes: ACADVL, ACADL, ACADM, ACAD9, HADHA, HSD17B10, HADH, HADHB, ACAA2, ECHS1, ACADSB